Pathway: Cationic antimicrobial peptide (CAMP) resistance - Listeria monocytogenes SLCC2540 (serotype 3b)
KEGG pathway lmot01503
Organism: Listeria monocytogenes SLCC2540 (serotype 3b) (Prokaryotes > Bacteria > Bacilli > Listeria)
The steps and any description are KEGG's general ones. This genome's genes are matched to them by orthology.
Class: Human Diseases > Drug resistance: antimicrobial

## Interactions and regulation (reference wiring, genes placed by orthology)
  Key: -> activation, -| inhibition, => induced expression, =| repressed expression, --- binding, -+- dissociation, ..> indirect effect, -/- lost interaction, ... state change.
  dltD --- dltB
  dltC --- D-Alanine

## Genes
  LMOSLCC2540_0137: N-acetylmuramoyl-L-alanine amidase [K01448; EC 3.5.1.28]
  LMOSLCC2540_1600: N-acetylmuramoyl-L-alanine amidase, family 3 (GW motif) [K01448; EC 3.5.1.28]
  htrA (LMOSLCC2540_0306): serine protease [K04771; EC 3.4.21.107]
  dltA (LMOSLCC2540_0973): D-alanine-activating enzyme/D-alanine-D-alanyl carrier protein ligase [K03367; EC 6.1.1.13]
  dltB (LMOSLCC2540_0972): D-alanine esterification of lipoteichoic acid and wall teichoic acid [K03739]
  dltC (LMOSLCC2540_0971): D-alanyl carrier protein [K14188; EC 6.1.1.13]
  dltD (LMOSLCC2540_0970): D-alanine esterification of lipoteichoic acid and wall teichoic acid [K03740]
  mprF (LMOSLCC2540_1778): lysylphosphatidylglycerol synthetase [K14205; EC 2.3.2.3]
